# Cardiolipin Biosynthesis CL(16:0/18:0/22:5(4Z,7Z,10Z,13Z,16Z)/16:1(9Z)) (SMP0206044)

Organism: Homo sapiens
Category: Metabolite Pathway / Metabolic

## Description
Cardiolipin (CL) is an important component of the inner mitochondrial membrane where it constitutes about 20% of the total lipid composition. It is essential for the optimal function of numerous enzymes that are involved in mitochondrial energy metabolism (Wikipedia). Cardiolipin biosynthesis occurs mainly in the mitochondria, but there also exists an alternative synthesis route for CDP-diacylglycerol that takes place in the endoplasmic reticulum. This second route may supplement this pathway. All membrane-localized enzymes are coloured dark green in the image. First, dihydroxyacetone phosphate (or glycerone phosphate) from glycolysis is used by the cytosolic enzyme glycerol-3-phosphate dehydrogenase [NAD(+)] to synthesize sn-glycerol 3-phosphate. Second, the mitochondrial outer membrane enzyme glycerol-3-phosphate acyltransferase esterifies an acyl-group to the sn-1 position of sn-glycerol 3-phosphate to form 1-acyl-sn-glycerol 3-phosphate (lysophosphatidic acid or LPA). Third, the enzyme 1-acyl-sn-glycerol-3-phosphate acyltransferase converts LPA into phosphatidic acid (PA or 1,2-diacyl-sn-glycerol 3-phosphate) by esterifying an acyl-group to the sn-2 position of the glycerol backbone. PA is then transferred to the inner mitochondrial membrane to continue cardiolipin synthesis. Fourth, magnesium-dependent phosphatidate cytidylyltransferase catalyzes the conversion of PA into CDP-diacylglycerol. Fifth, CDP-diacylglycerol--glycerol-3-phosphate 3-phosphatidyltransferase synthesizes phosphatidylglycerophosphate (PGP). Sixth, phosphatidylglycerophosphatase and protein-tyrosine phosphatase dephosphorylates PGP to form phosphatidylglycerol (PG). Last, cardiolipin synthase catalyzes the synthesis of cardiolipin by transferring a phosphatidyl group from a second CDP-diacylglycerol to PG. It requires a divalent metal cation cofactor.

## Reactions among these elements
1. Dihydroxyacetone phosphate + NADH => Glycerol 3-phosphate + NAD; catalyst: Glycerol-3-phosphate dehydrogenase [NAD(+)], cytoplasmic (GPD1)
2. LysoPA(16:0/0:0) + Stearoyl-CoA => PA(16:0/18:0) + Coenzyme A; catalyst: 1-Acyl-sn-glycerol-3-phosphate acyltransferase epsilon (AGPAT5)
3. Cytidine triphosphate + PA(16:0/18:0) => Pyrophosphate + CDP-DG(16:0/18:0); catalyst: Phosphatidate cytidylyltransferase 2 (CDS2)
4. CDP-DG(16:0/18:0) + Glycerol 3-phosphate => PGP(16:0/18:0) + Cytidine monophosphate; catalyst: CDP-diacylglycerol--glycerol-3-phosphate 3-phosphatidyltransferase, mitochondrial (PGS1)

## Proteins
Glycerol-3-phosphate dehydrogenase [NAD(+)], cytoplasmic (GPD1, P21695); 1-Acyl-sn-glycerol-3-phosphate acyltransferase epsilon (AGPAT5, Q9NUQ2); Phosphatidate cytidylyltransferase 2 (CDS2, O95674); CDP-diacylglycerol--glycerol-3-phosphate 3-phosphatidyltransferase, mitochondrial (PGS1, Q32NB8); Phosphatidylglycerophosphatase and protein-tyrosine phosphatase 1 (PTPMT1, Q8WUK0); Cardiolipin synthase (CRLS1, Q9UJA2); Glycerol-3-phosphate acyltransferase

## Genes in the diagram
GPAM

## Metabolites
CDP-DG(16:0/18:0); CDP-DG(22:5(4Z,7Z,10Z,13Z,16Z)/16:1(9Z)); Coenzyme A; Cytidine monophosphate; Cytidine triphosphate; Dihydroxyacetone phosphate; Glycerol 3-phosphate; Hydrogen Ion; LysoPA(16:0/0:0); NAD; NADH; PA(16:0/18:0); PG(16:0/16:0); PGP(16:0/18:0); Phosphate; Pyrophosphate; Stearoyl-CoA; Water

## References
PMID 16678169, PMID 21173190, PMID 22409430, PMID 18238778, PMID 16460752, PMID 24549054, PMID 7772607, PMID 14702039, PMID 17974005